Cardiolipin Biosynthesis CL(10:0/a-13:0/18:0/a-25:0) (SMP0179263)

Organism: Homo sapiens
Category: Metabolic

Description:
Cardiolipin (CL) is an important component of the inner mitochondrial membrane where it constitutes about 20% of the total lipid composition. It is essential for the optimal function of numerous enzymes that are involved in mitochondrial energy metabolism (Wikipedia). Cardiolipin biosynthesis occurs mainly in the mitochondria, but there also exists an alternative synthesis route for CDP-diacylglycerol that takes place in the endoplasmic reticulum. This second route may supplement this pathway. All membrane-localized enzymes are coloured dark green in the image. First, dihydroxyacetone phosphate (or glycerone phosphate) from glycolysis is used by the cytosolic enzyme glycerol-3-phosphate dehydrogenase [NAD(+)] to synthesize sn-glycerol 3-phosphate. Second, the mitochondrial outer membrane enzyme glycerol-3-phosphate acyltransferase esterifies an acyl-group to the sn-1 position of sn-glycerol 3-phosphate to form 1-acyl-sn-glycerol 3-phosphate (lysophosphatidic acid or LPA). Third, the enzyme 1-acyl-sn-glycerol-3-phosphate acyltransferase converts LPA into phosphatidic acid (PA or 1,2-diacyl-sn-glycerol 3-phosphate) by esterifying an acyl-group to the sn-2 position of the glycerol backbone. PA is then transferred to the inner mitochondrial membrane to continue cardiolipin synthesis. Fourth, magnesium-dependent phosphatidate cytidylyltransferase catalyzes the conversion of PA into CDP-diacylglycerol. Fifth, CDP-diacylglycerol--glycerol-3-phosphate 3-phosphatidyltransferase synthesizes phosphatidylglycerophosphate (PGP). Sixth, phosphatidylglycerophosphatase and protein-tyrosine phosphatase dephosphorylates PGP to form phosphatidylglycerol (PG). Last, cardiolipin synthase catalyzes the synthesis of cardiolipin by transferring a phosphatidyl group from a second CDP-diacylglycerol to PG. It requires a divalent metal cation cofactor.

References:
PMID 16678169, PMID 21173190, PMID 22409430, PMID 16460752, PMID 24549054, PMID 7772607, PMID 14702039, PMID 17974005